Sulfur relay system - Campylobacter jejuni subsp. jejuni 81116
KEGG pathway cju04122
Organism: Campylobacter jejuni subsp. jejuni 81116 (Prokaryotes > Bacteria > Campylobacterota > Campylobacter)
Genes are placed on KEGG's reference pathway by orthology. The organism may not use every step.
Class: Genetic Information Processing > Folding, sorting and degradation

Ubiquitin and ubiquitin-like proteins (Ubls) are signalling messengers that control many cellular functions, such as cell proliferation, apoptosis, and DNA repair. It is suggested that Ub-protein modification evolved from prokaryotic sulfurtransfer systems. Molybdenum cofactor (Moco) and thiamin are sulfur-containing cofactors whose biosynthesis includes a key sulfur transfer step that uses unique sulfur carrier proteins, MoaD and ThiS. Ubiquitin, MoaD, and ThiS are all structurally related proteins whose C-termini are activated through adenylation by homologous E1-like enzymes. s2T biosynthesis may share similar chemistry with Moco and thiamin synthesis. In Saccharomyces cerevisiae, Urm1 and Uba4 function as part of a ubl protein conjugation system, though they have sequence homology to bacterial sulfur-transfer enzymes and the ability to function in sulfur transfer.

Interactions and regulation (reference wiring, genes placed by orthology)
* Key: -> activation, -| inhibition, => induced expression, =| repressed expression, --- binding, -+- dissociation, ..> indirect effect, -/- lost interaction, ... state change.
* C8J_1420 [moaD] -> C8J_1421 [MOCS2B]
* thiS -> moeB

Genes
* C8J_0218: putative aminotransferase (nifS-like protein) [K04487; EC 2.8.1.7]
* trmU (C8J_0050): tRNA (5-methylaminomethyl-2-thiouridylate)-methyltransferase [K00566; EC 2.8.1.13]
* C8J_1535: hypothetical protein [K00566; EC 2.8.1.13]
* C8J_1421: molybdopterin converting factor, subunit 2 [K03635; EC 2.8.1.12]
* moaA (C8J_0158): molybdenum cofactor biosynthesis protein A [K03639; EC 4.1.99.22]
* C8J_1420: ThiS family protein [K03636]
* moaC (C8J_0229): molybdenum cofactor biosynthesis protein MoaC [K03637; EC 4.6.1.17]
* mog (C8J_0692): molybdopterin biosynthesis protein [K03831; EC 2.7.7.75]
* thiS (C8J_0984): thiamine biosynthesis protein ThiS [K03154]
* moeB (C8J_0983): thiamine biosynthesis protein ThiF [K03148; EC 2.7.7.73]

Compounds on the reference map, across all species
S-Adenosyl-L-methionine; L-Alanine; GTP; L-Cysteine; Thiamine; tRNA uridine; O-Acetyl-L-serine; Molybdopterin; tRNA containing 2-thiouridine; Molybdoenzyme molybdenum cofactor; Precursor Z

Related pathways
* Cysteine and methionine metabolism; Thiamine metabolism; Folate biosynthesis
